Lactobacillus paralimentarius strain KACC 16343 (Tjmoutinho/Lactobacillus): genome-scale metabolic model of Companilactobacillus paralimentarius
File 83526.4.xml in the GitHub repository Tjmoutinho/Lactobacillus.

The model has 927 reactions, 1019 metabolites and 564 genes. Metabolites by compartment: cytosol 929, extracellular 90.
The model file names no subsystems; reactions are grouped by the subsystem or pathway that their identifiers have in BiGG, VMH, KEGG or MetaCyc, so a group may be only a fragment of its pathway.

Subsystems (reactions, genes):
- Reactions with no subsystem: 260, 225
- Transport: 93, 123
- Exchange and demand reactions: 91, 0
- Purine metabolism: 38, 33
- Pyrimidine metabolism: 27, 29
- Glycolysis / Gluconeogenesis: 22, 44
- Porphyrin and chlorophyll metabolism: 16, 2
- Pentose phosphate pathway: 15, 20
- Galactose metabolism: 14, 22
- Glycine, serine and threonine metabolism: 13, 15
- Amino sugar and nucleotide sugar metabolism: 13, 13
- Arginine and proline metabolism: 12, 7
- Pantothenate and CoA biosynthesis: 11, 6
- Pentose and glucuronate interconversions: 11, 14
- One carbon pool by folate: 10, 8
- Starch and sucrose metabolism: 9, 21
- Fructose and mannose metabolism: 9, 10
- Terpenoid backbone biosynthesis: 9, 8
- Riboflavin metabolism: 8, 8
- Glycerophospholipid metabolism: 8, 7
- Pyruvate metabolism: 8, 10
- Glyoxylate and dicarboxylate metabolism: 8, 6
- Nicotinate and nicotinamide metabolism: 8, 7
- Peptidoglycan biosynthesis: 7, 6
- Lysine biosynthesis: 7, 4
- Cysteine and methionine metabolism: 7, 7
- Naphthalene degradation: 7, 7
- Ubiquinone and other terpenoid-quinone biosynthesis: 7, 4
- Propanoate metabolism: 6, 9
- Fatty acid elongation: 6, 1
- Anthocyanin biosynthesis: 6, 1
- Alanine, aspartate and glutamate metabolism: 6, 9
- Thiamine metabolism: 6, 5
- Glutathione metabolism: 5, 5
- Folate biosynthesis: 4, 3
- Retinol metabolism: 4, 7
- Histidine metabolism: 4, 4
- Valine, leucine and isoleucine degradation: 4, 2
- Sphingolipid metabolism: 3, 9
- Methane metabolism: 3, 4
- Citrate cycle (TCA cycle): 3, 2
- Phosphonate and phosphinate metabolism: 3, 3
- Drug metabolism - other enzymes: 3, 3
- Geraniol degradation: 3, 1
- Carbon fixation in photosynthetic organisms: 3, 4
- Isoquinoline alkaloid biosynthesis: 3, 1
- Streptomycin biosynthesis: 3, 3
- Drug metabolism - cytochrome P450: 3, 6
- Tryptophan metabolism: 3, 2
- Fatty acid biosynthesis: 3, 2
- D-Glutamine and D-glutamate metabolism: 3, 3
- Limonene and pinene degradation: 2, 1
- glycerol-3-phosphate to cytochrome bo oxidase electron transfer: 2, 1
- Vitamin B6 metabolism: 2, 2
- Taurine and hypotaurine metabolism: 2, 5
- Inositol phosphate metabolism: 2, 1
- Fatty Acid Degradation: 2, 7
- Steroid biosynthesis: 2, 1
- Primary bile acid biosynthesis: 2, 3
- Arachidonic acid metabolism: 2, 1
- Ether lipid metabolism: 2, 1
- Ascorbate and aldarate metabolism: 2, 2
- Polycyclic aromatic hydrocarbon degradation: 2, 1
- Lysine degradation: 2, 1
- Chloroalkane and chloroalkene degradation: 2, 6
- Aminobenzoate degradation: 2, 1
- Flavone and flavonol biosynthesis: 2, 2
- Butanoate metabolism: 2, 3
- D-Alanine metabolism: 2, 2
- Carotenoid biosynthesis: 2, 2
- Glycerolipid metabolism: 2, 9
- Glycosphingolipid biosynthesis - ganglio series: 2, 4
- Benzoate degradation: 2, 1
- long-chain fatty acid activation: 2, 2
- C5-Branched dibasic acid metabolism: 2, 2
- Tyrosine metabolism: 2, 7
- superpathway of chorismate metabolism: 2, 0
- Biosynthesis of siderophore group nonribosomal peptides: 1, 1
- (aminomethyl)phosphonate degradation: 1, 1
- 2-deoxy-D-glucose 6-phosphate degradation: 1, 1
- pyruvate fermentation to opines: 1, 2
- Phenylalanine metabolism: 1, 3
- poly(ribitol phosphate) wall teichoic acid biosynthesis I (B. subtilis): 1, 1
- fructan biosynthesis: 1, 1
- glycerol degradation I: 1, 2
- citrate lyase activation: 1, 1
- Clavulanic acid biosynthesis: 1, 2
- Synthesis and degradation of ketone bodies: 1, 1
- Phenylalanine, tyrosine and tryptophan biosynthesis: 1, 2
- Lipoic acid metabolism: 1, 2
- succinoglycan biosynthesis: 1, 2
- rubber biosynthesis: 1, 1
- Nitrogen metabolism: 1, 1
- sophoraflavanone G biosynthesis: 1, 1
- glycerol degradation V: 1, 3
- heterolactic fermentation: 1, 3
- ATP biosynthesis: 1, 4
- Lipopolysaccharide biosynthesis: 1, 1
- superpathway of methylglyoxal degradation: 1, 3
- dibenzothiophene desulfurization: 1, 4
- lactose degradation II: 1, 3
- Cyanoamino acid metabolism: 1, 1
- Metabolism of xenobiotics by cytochrome P450: 1, 6
- L-lysine biosynthesis V: 1, 1
- Atrazine degradation: 1, 2
- superpathway of cytosolic glycolysis (plants), pyruvate dehydrogenase and TCA cycle: 1, 1
- sedoheptulose bisphosphate bypass: 1, 2
- pentose phosphate pathway (oxidative branch) I: 1, 1
- 2'-deoxymugineic acid phytosiderophore biosynthesis: 1, 1
- superpathway of pentose and pentitol degradation: 1, 2
- enterobacterial common antigen biosynthesis: 1, 0
- L-isoleucine degradation I: 1, 0
- glycine betaine biosynthesis IV (from glycine): 1, 0
- L-leucine degradation I: 1, 0

Biomass reaction GramPositiveBiomass auto biomass: 41.2914 ATP + 0.00793966 NAD + 0.00793966 NADP + 0.00793966 CoA + 0.00793966 FAD + 0.00793966 Pyridoxal phosphate + 0.00793966 S-Adenosyl-L-methionine + 0.261005 L-Glutamate + 0.00793966 Heme + 0.00793966 Mn2+ + 0.409331 Glycine + 0.00793966 Zn2+ + 0.267561 L-Alanine + 0.0424026 GTP + 0.323695 L-Lysine + 0.148326 L-Aspartate + 0.00793966 GSH + 0.00793966 Sulfate + 0.193398 L-Arginine + 0.0261242 CTP + 0.261005 L-Glutamine + 0.216753 L-Serine + 0.00793966 TPP + 0.00793966 Cu2+ + 0.113498 L-Methionine + 0.0282247 UTP + 0.00793966 Ca2+ + 0.0544956 L-Tryptophan + 0.176189 L-Phenylalanine + 41.257 H+ + 0.11104 L-Tyrosine + 0.056954 L-Cysteine + 0.00793966 Tetrahydrofolate + 0.00793966 Cl- + 0.34746 L-Leucine + 0.0174032 dATP + 0.00793966 Putrescine + 0.0819482 L-Histidine + 0.161028 L-Proline + 0.148326 L-Asparagine + 0.00793966 Co2+ + 0.307716 L-Valine + 0.186842 L-Threonine + 0.00793966 Calomide + 0.00793966 10-Formyltetrahydrofolate + 0.00793966 K+ + 0.00793966 Riboflavin + 0.00947431 dGTP + 0.00793966 Mg + 0.00793966 Spermidine + 0.270429 L-Isoleucine + 0.00793966 5-Methyltetrahydrofolate + 0.00947431 dCTP + 0.0174032 TTP + 0.00793966 Siroheme + 0.00180606 Bactoprenyl diphosphate + 0.00793966 Fe2+ + 0.00793966 fe3 + 0.00180606 tcam + 0.00793966 ACP + 0.00793966 2-Demethylmenaquinone 8 + 0.00793966 Menaquinone 8 + 0.00858713 phosphatidylethanolamine dioctadecanoyl + 0.00858713 Phosphatidylglycerol dioctadecanoyl + 0.00793966 Ubiquinone-8 + 0.00180606 Peptidoglycan polymer (n subunits) + 0.00180606 glycerol teichoic acid (n=45), linked, unsubstituted + 0.00180606 glycerol teichoic acid (n=45), linked, D-ala substituted + 0.00180606 glycerol teichoic acid (n=45), linked, glucose substituted + 0.00858713 Diisoheptadecanoylphosphatidylethanolamine + 0.00858713 Dianteisoheptadecanoylphosphatidylethanolamine + 0.00858713 Diisoheptadecanoylphosphatidylglycerol + 0.00858713 Dianteisoheptadecanoylphosphatidylglycerol + 0.00180606 Stearoyllipoteichoic acid (n=24), linked, unsubstituted + 0.00180606 Isoheptadecanoyllipoteichoic acid (n=24), linked, unsubstituted + 0.00180606 Anteisoheptadecanoyllipoteichoic acid (n=24), linked, unsubstituted + 0.00180606 Stearoyllipoteichoic acid (n=24), linked, glucose substituted + 0.00180606 Isoheptadecanoyllipoteichoic acid (n=24), linked, glucose substituted + 0.00180606 Anteisoheptadecanoyllipoteichoic acid (n=24), linked, glucose substituted + 0.00180606 Stearoyllipoteichoic acid (n=24), linked, N-acetyl-D-glucosamine + 0.00180606 Isoheptadecanoyllipoteichoic acid (n=24), linked, N-acetyl-D-glucosamine + 0.00180606 Anteisoheptadecanoyllipoteichoic acid (n=24), linked, N-acetyl-D-glucosamine + 0.00180606 Stearoyllipoteichoic acid (n=24), linked, D-alanine substituted + 0.00180606 Isoheptadecanoyllipoteichoic acid (n=24), linked, D-alanine substituted + 0.00180606 Anteisoheptadecanoyllipoteichoic acid (n=24), linked, D-alanine substituted + 0.00858713 Stearoylcardiolipin (B. subtilis) + 0.00858713 Isoheptadecanoylcardiolipin (B. subtilis) + 0.00858713 Anteisoheptadecanoylcardiolipin (B. subtilis) + Protein biosynthesis + DNA replication + RNA transcription => 45.354 H2O + 41.257 ADP + 41.2491 Phosphate + 0.184901 PPi + 0.00793966 Dimethylbenzimidazole + 0.00793966 Cobinamide + Biomass + 0.00793966 apo-ACP + 0.00722423 Peptidoglycan polymer (n-1 subunits)